Phenylpropanoid biosynthesis in an organism or community that the file does not name
Subsystem of S71_minglc_871_04-11-2021 (andreas-wagner-uzh/community-assembly-2022), a genome-scale metabolic model of an organism or community that the file does not name. It holds 4 reactions.
The model file names no subsystems; reactions are grouped by the subsystem or pathway that their identifiers have in BiGG, VMH, KEGG or MetaCyc, so a group may be only a fragment of its pathway.

- quin + Caffeoyl-CoA <-> CoA + Chlorogenate in the cytosol. Caffeoyl-CoA:quinate O-(hydroxycinnamoyl)transferase, no gene assigned.
- H2O + NADP + Sinapaldehyde -> NADPH + H+ + Sinapate in the cytosol. sinapoyl aldehyde:NADP oxidoreductase, no gene assigned.
- S-Adenosyl-L-methionine + Caffeyl aldehyde -> S-Adenosyl-homocysteine + Ferulaldehyde in the cytosol. caffeic aldehyde:3,4-dihydroxy-trans-cinnamate 3-O-methyltransferase, no gene assigned.
- 4-Coumaroyl-CoA + quin -> CoA + p-Coumaroyl quinic acid in the cytosol. p-coumaroyl-CoA:quinate hydroxycinnamoyltransferase, no gene assigned.